Flagellar assembly - Staphylococcus aureus subsp. aureus SA957 (CA-MRSA)
KEGG pathway sauu02040
Organism: Staphylococcus aureus subsp. aureus SA957 (CA-MRSA) (Prokaryotes > Bacteria > Bacilli > Staphylococcus)
Derived from the reference map by orthology, which does not show that the pathway is active here.
Class: Cellular Processes > Cell motility

Genes:
  SA957_2247: extracellular solute-binding lipoprotein [K02424]
  rpoD (SA957_1515): RNA polymerase sigma factor [K03086]
